Lactobacillus johnsonii ATCC 33200 (Tjmoutinho/Lactobacillus): Pantothenate and CoA biosynthesis
Organism: Lactobacillus johnsonii ATCC 33200
9 reactions and 4 genes.
The model file names no subsystems; reactions are grouped by the subsystem or pathway that their identifiers have in BiGG, VMH, KEGG or MetaCyc, so a group may be only a fragment of its pathway.

1. ATP:pantothenate 4'-phosphotransferase, EC 2.7.1.33
   ATP + PAN ⇌ ADP + H+ + 4-phosphopantothenate  (cytosol)
   Genes: 525330_._7_._peg_._1464 or 525330_._7_._peg_._1464

2. (R)-4'-Phosphopantothenate:L-cysteine ligase, EC 6.3.2.5
   CTP + L-Cysteine + 4-phosphopantothenate → PPi + CMP + 2 H+ + (R)-4'-Phosphopantothenoyl-L-cysteine  (cytosol)
   Genes: 525330_._7_._peg_._1116

3. ATP:pantothenate 4'-phosphotransferase, EC 2.7.1.33
   ATP + N-Pantothenoylcysteine ⇌ ADP + H+ + (R)-4'-Phosphopantothenoyl-L-cysteine  (cytosol)
   Genes: 525330_._7_._peg_._1464

4. N-[(R)-4'-Phosphopantothenoyl]-L-cysteine carboxy-lyase, EC 4.1.1.36
   H+ + (R)-4'-Phosphopantothenoyl-L-cysteine → CO2 + Phosphopantetheine  (cytosol)
   Genes: 525330_._7_._peg_._1116 and 525330_._7_._peg_._1116

5. ATP:pantetheine-4'-phosphate adenylyltransferase, EC 2.7.7.3
   ATP + Phosphopantetheine ⇌ PPi + Dephospho-CoA  (cytosol)
   Genes: 525330_._7_._peg_._1604

6. ATP:dephospho-CoA 3'-phosphotransferase, EC 2.7.1.24
   ATP + Dephospho-CoA → ADP + CoA + H+  (cytosol)
   Genes: 525330_._7_._peg_._974

7. ATP:pantothenate 4'-phosphotransferase, EC 2.7.1.33, 2.7.1.34
   ATP + Pantetheine ⇌ ADP + H+ + Phosphopantetheine  (cytosol)
   Genes: 525330_._7_._peg_._1464

8. (R)-4'-Phosphopantothenate:L-cysteine ligase, EC 6.3.2.5, 6.3.2.51
   ATP + L-Cysteine + 4-phosphopantothenate → PPi + AMP + 2 H+ + (R)-4'-Phosphopantothenoyl-L-cysteine  (cytosol)
   Genes: 525330_._7_._peg_._1116

9. CoA:apo-[acyl-carrier-protein] pantetheinephosphotransferase, EC 2.7.8.-, 2.7.8.7
   CoA + apo-ACP → Adenosine 3-5-bisphosphate + ACP  (cytosol)

Genes: 525330_._7_._peg_._1116, 525330_._7_._peg_._974, 525330_._7_._peg_._1604, 525330_._7_._peg_._1464